One subsystem of filtered-Reactions.tbl (DriesClose/Validation-PaRMMoSaHN), a genome-scale metabolic model of an organism or community that the file does not name: 4 reactions and 1 gene.

- CDPcholine + 1,2-Diacyl-sn-glycerol => H+ + CMP + Lecithin in the cytosol. CDP-choline:1,2-diacyl-sn-glycerol cholinephosphotransferase (EC 2.7.8.2, 2.7.8.16), encoded by EABAIN_09780. KEGG R01321; MetaNetX MNXR106923.
- CDPcholine + 1-Alkyl-2-acetyl-sn-glycerol <=> H+ + CMP + 2-Acetyl-1-alkyl-sn-glycero-3-phosphocholine in the cytosol. CDP-choline:1-alkyl-2-acetylglycerol cholinephosphotransferase (EC 2.7.8.2, 2.7.8.16), encoded by EABAIN_09780. KEGG R04321; MetaNetX MNXR108810.
- 1,2-Diacyl-sn-glycerol + CMP-2-trimethylaminoethylphosphonate <=> H+ + CMP + Diacylglyceryl-2-trimethylaminoethylphosphonate in the cytosol. CMP-N-trimethyl-2-aminoethylphosphonate:1,2-diacylglycerol cholinephosphotransferase (EC 2.7.8.2, 2.7.8.16), encoded by EABAIN_09780. KEGG R04922; MetaNetX MNXR109221.
- CDPcholine + 1-Alkyl-2-acylglycerol <=> H+ + CMP + 1-Radyl-2-acyl-sn-glycero-3-phosphocholine in the cytosol. rxn07266 (EC 2.7.8.2, 2.7.8.16), encoded by EABAIN_09780. MetaNetX MNXR95531.

Subsystem: diacylglycerol biosynthesis (PUFA enrichment in oilseed)